A KEGG organism pathway
Organism: Niabella defluvii (Prokaryotes > Bacteria > Bacteroidota > Niabella)
The steps and any description are KEGG's general ones. This genome's genes are matched to them by orthology.
Only part of this genome's gene assignments is listed here.

[Reactions]
- Nitrite => Ammonia. Ammonia + 3 NAD+ + 2 H2O <=> Nitrite + 3 NADH + 3 H+ (R00787, EC 1.7.1.15). Catalysed by nitrite reductase (NADH) small subunit: nirD (KRR40_25160).

Name of this pathway: Nitrogen cycle - Niabella defluvii
KEGG pathway ndf01310
Class: Pathway map
